One subsystem of AGORA2 Bacillus thuringiensis serovar tochigiensis BGSC 4Y1, a genome-scale metabolic model of Bacillus thuringiensis serovar tochigiensis BGSC 4Y1, version 2.01: 8 reactions and 10 genes.

reaction | equation | compartment | EC | gene rule | PMID
5-aminosalicylic acid acetylation | 5-Aminosalicylic Acid (Mesalamine) + Acetyl-CoA -> N-Acetyl-5-Aminosalicylic Acid + Coenzyme A | cytosol | - | 527024.3.4643_48.peg | -
Glycerone Phosphate Phosphohydrolase (Fostamatinib) | O2 [extracellular space] + R788 (Fostamatinib) [extracellular space] -> Carbon dioxide [extracellular space] + proton [cytosol] + hydrogenphosphate [cytosol] + R406 [extracellular space] | several | - | 527024.3.34.peg or 527024.3.4156.peg | -
Chloramphenicol Microbiota nitroreduction | Chloramphenicol + proton + Nicotinamide adenine dinucleotide phosphate - reduced <-> Water + Nicotinamide adenine dinucleotide phosphate + Nitrosochloramphenicol | cytosol | - | 527024.3.4189.peg or 527024.3.4566.peg | -
Clonazepam Microbiota nitroreduction | Clonazepam + 3 proton + 3 Nicotinamide adenine dinucleotide phosphate - reduced <-> 7-Aminoclonazepam + 2 Water + 3 Nicotinamide adenine dinucleotide phosphate | cytosol | - | 527024.3.4189.peg or 527024.3.4566.peg | -
Cytidine Deaminase (Gemcitabine) | Gemcitabine + Water + proton -> 2,2-Difluorodeoxyuridine + Ammonium | cytosol | - | 527024.3.3067.peg or 527024.3.3994.peg or 527024.3.5504.peg | -
Cytosine Deaminase (5-Fluorocytosine) | 5-Fluorocytosine + Water + proton -> 5-Fluorouracil + Ammonium | cytosol | - | 527024.3.181.peg or 527024.3.182.peg | -
5-aminosalicylic acid acetylation | Acetyl-CoA + Isoniazid <-> N-Acetylisoniazid + Coenzyme A | cytosol | - | 527024.3.4643_48.peg | -
Nitrazepam Microbiota nitroreduction | 3 proton + 3 Nicotinamide adenine dinucleotide phosphate - reduced + Nitrazepam, Benzalin, Neozepam <-> 7-Amino Nitrozepam + 2 Water + 3 Nicotinamide adenine dinucleotide phosphate | cytosol | - | 527024.3.4189.peg or 527024.3.4566.peg | -

Subsystem: Drug metabolism